Reactions with no subsystem in an organism or community that the file does not name (part 1 of 6)
Subsystem of Hyphomicrobium (asaldivar93/cobra), a genome-scale metabolic model of an organism or community that the file does not name. It holds 1173 reactions and 2680 genes.

reaction | equation | compartment | EC | gene rule | PMID
_5_FORMYL_THF_CYCLO_LIGASE_RXN_Hyum | ATP + 5-Formyltetrahydrofolate → 5,10-Methenyltetrahydrofolate + ADP + Phosphate | cytosol | - | YER183C or AT5G13050 or G-7102 or EG11158 | -
_METHYLENETHFDEHYDROG_NADP_RXN_Hyum | 5,10-Methylenetetrahydrofolate + Nicotinamide adenine dinucleotide phosphate ⇌ 5,10-Methenyltetrahydrofolate + Nicotinamide adenine dinucleotide phosphate - reduced | cytosol | - | G-12417 or G-161 or G-3001 or G-3106 or G-6721 or HS02138 or G-55159 or EG10328 | -
_METHENYLTHFCYCLOHYDRO_RXN_Hyum | 5,10-Methenyltetrahydrofolate + H2O ⇌ 10-Formyltetrahydrofolate + PROTON cy | cytosol | - | G-12417 or G-161 or G-3003 or G-3106 or G-6721 or HS02138 or G-55159 or HS00858 or EG10328 | -
_GART_RXN_Hyum | N1-(5-Phospho-D-ribosyl)glycinamide + 10-Formyltetrahydrofolate ⇌ N2-Formyl-N1-(5-phospho-D-ribosyl)glycinamide + PROTON cy + 5,6,7,8-Tetrahydrofolate | cytosol | - | YDR408C or HS08358 or EG10799 | -
_FGAMSYN_RXN_Hyum | ATP + N2-Formyl-N1-(5-phospho-D-ribosyl)glycinamide + L-Glutamine + H2O ⇌ PROTON cy + L-Glutamate + ADP + Phosphate + Phosphoribosylformylglycineamidine | cytosol | - | YGR061C or HS11329 or EG10797 | -
_AIRS_RXN_Hyum | ATP + Phosphoribosylformylglycineamidine ⇌ PROTON cy + ADP + Phosphate + 5-Aminoimidazole ribonucleotide | cytosol | - | YGL234W or HS08358 or EG10798 | -
_RXN0_742_Hyum | 5-Aminoimidazole ribonucleotide + ATP + Bicarbonate → 2 PROTON cy + 5-phosphoribosyl-5-carboxyaminoimidazole + ADP + Phosphate | cytosol | - | EG10796 | -
_RXN0_743_Hyum | 5-phosphoribosyl-5-carboxyaminoimidazole → 5-amino-1-(5-phospho-D-ribosyl)imidazole-4-carboxylate | cytosol | - | EG10793 | -
_SAICARSYN_RXN_Hyum | ATP + 5-amino-1-(5-phospho-D-ribosyl)imidazole-4-carboxylate + 1-deoxy-1-(N6-lysino)-D-fructose → PROTON cy + ADP + Phosphate + (S)-2-[5-Amino-1-(5-phospho-D-ribosyl)imidazole-4-carboxamido]succinate | cytosol | - | YAR015W or HS05155 or EG10791 | -
_15120_RXN_Hyum | 5,10-Methylenetetrahydrofolate + PROTON cy + Nicotinamide adenine dinucleotide - reduced ⇌ 5-Methyltetrahydrofolate + Nicotinamide adenine dinucleotide | cytosol | - | AT3G59970 or AT2G44160 or G-34525 or G-34526 or G-34527 or G-34524 or G-34521 or G-34520 or EG10585 | -
_HOMOCYSMETB12_RXN_Hyum | 5-Methyltetrahydrofolate + L-Homocysteine → L-Methionine + 5,6,7,8-Tetrahydrofolate | cytosol | - | G-80661 or G-80662 or G-80663 or G-7001 or G18NG-11090 or HS04076 or G-58242 or EG10587 | -
_RXN0_1342_Hyum | (S)-S-adenosyl-L-methionine + a 7-aminomethyl-7-deazaguanine at position 34 of a tRNA containing GUN anticodon ⇌ an epoxyqueuosine at position 34 of a tRNA containing GUN anticodon + Adenine + L-Methionine + PROTON cy | cytosol | - | G12WB-2964 or EG10812 | -
_ADENPHOSPHOR_RXN_Hyum | Adenine + Alpha-D-Ribose 1-phosphate ⇌ Adenosine + Phosphate | cytosol | - | G-44359 or EG10222 or EG12159 | -
_ADENODEAMIN_RXN_Hyum | Adenosine + H2O + PROTON cy → Inosine + Ammonia | cytosol | - | HS02191 or EG10030 | -
_INOPHOSPHOR_RXN_Hyum | Inosine + Phosphate ⇌ Hypoxanthine + Alpha-D-Ribose 1-phosphate | cytosol | - | HS02151 or G85 or EG10222 or EG12159 | -
_HYPOXANPRIBOSYLTRAN_RXN_Hyum | Hypoxanthine + 5-Phospho-alpha-D-ribose 1-diphosphate → IMP + Diphosphate | cytosol | - | HS09275 or AT1G71750 or G-12186 or YDR399W or EG20098 or EG10414 | -
_IMP_DEHYDROG_RXN_Hyum | IMP + H2O + Nicotinamide adenine dinucleotide ⇌ (9-D-Ribosylxanthine)-5'-phosphate + Nicotinamide adenine dinucleotide - reduced + PROTON cy | cytosol | - | IMPDH or HS02896 or HS11242 or EG10421 | -
_DIHYDROFOLATEREDUCT_RXN_Hyum | 7,8-Dihydrofolate + Nicotinamide adenine dinucleotide phosphate - reduced + PROTON cy → 5,6,7,8-Tetrahydrofolate + Nicotinamide adenine dinucleotide phosphate | cytosol | - | G-215 or G-7081 or G-15526 or HS17108 or HS09699 or G6862 or EG10326 | -
_GLYOHMETRANS_RXN_Hyum | Glycine + 5,10-Methylenetetrahydrofolate + H2O ⇌ L-Serine + 5,6,7,8-Tetrahydrofolate | cytosol | - | G-162 or G-3267 or G-3321 or G-6541 or YBR263W or YLR058C or AT4G37930 or HS00049 or HS01069 or EG10408 | -
_SERINE__GLYOXYLATE_AMINOTRANSFERASE_RXN_Hyum | Glyoxylate + L-Serine ⇌ Hydroxypyruvate + Glycine | cytosol | - | G-3301 or G-3286 | -
_GCVMULTI_RXN_Hyum | Glycine + Nicotinamide adenine dinucleotide + 5,6,7,8-Tetrahydrofolate → Ammonia + CO2 + 5,10-Methylenetetrahydrofolate + Nicotinamide adenine dinucleotide - reduced | cytosol | - | EG10543 or EG11810 or EG10371 or EG11442 or G-9891 or G-9892 or G-9893 or G-9894 or AT2G35370 or AT2G35120 or HS06771 or HS07223 or HS00622 or HS01727 | - Closed in the default model.
_THYMIDYLATESYN_RXN_Hyum | DUMP + 5,10-Methylenetetrahydrofolate → 7,8-Dihydrofolate + DTMP | cytosol | - | G-15526 or G-7081 or G-11142 or G185E-7013 or HS11096 or EG11002 | -
_DIHYDROFOLATESYNTH_RXN_Hyum | L-Glutamate + 4-{[(2-amino-4-oxo-3,4,7,8-tetrahydropteridin-6-yl)methyl]amino}benzoate + ATP ⇌ PROTON cy + 7,8-Dihydrofolate + Phosphate + ADP | cytosol | - | AT5G41480 or HS06237 or EG10327 | -
_41168_RXN_Hyum | PROTON cy + (2R,3E)-5-oxopent-3-ene-1,2,5-tricarboxylate → (3Z)-6-oxohept-3-enedioate + CO2 | cytosol | - | G-1961 | -
_HYDROXYHEPTA_DIENEDIOATE_HYDROXY_RXN_Hyum | (3Z)-6-oxohept-3-enedioate + H2O ⇌ (4S)-4-hydroxy-2-oxoheptanedioate | cytosol | - | G-2006 | -
_4_HYDROXY_2_KETOPIMELATE_LYSIS_RXN_Hyum | (4S)-4-hydroxy-2-oxoheptanedioate ⇌ Succinic semialdehyde + Pyruvate | cytosol | - | G-2007 | -
_DIHYDRODIPICSYN_RXN_Hyum | Pyruvate + L-Aspartate 4-semialdehyde → (2S,4S)-4-hydroxy-2,3,4,5-tetrahydrodipicolinate(2-) + H2O + PROTON cy | cytosol | - | G-4942 or G-5065 or GM-DAPA or BSU16770 or EG10205 | -
_RXN_14014_Hyum | (2S,4S)-4-hydroxy-2,3,4,5-tetrahydrodipicolinate(2-) + Nicotinamide adenine dinucleotide - reduced + PROTON cy → (2S)-2,3,4,5-tetrahydropyridine-2,6-dicarboxylate + Nicotinamide adenine dinucleotide + H2O | cytosol | - | G-5068 or G-4943 or G185E-7022 or EG10206 | -
_TETHYDPICSUCC_RXN_Hyum | H2O + (2S)-2,3,4,5-tetrahydropyridine-2,6-dicarboxylate + Succinyl-CoA → N-Succinyl-2-L-amino-6-oxoheptanedioate + Coenzyme A | cytosol | - | EG10207 | -
_SUCCINYLDIAMINOPIMTRANS_RXN_Hyum | L-Glutamate + N-Succinyl-2-L-amino-6-oxoheptanedioate → 2-Oxoglutarate + N-Succinyl-LL-2,6-diaminoheptanedioate | cytosol | - | G-5001 or EG10946 or EG10066 | -
_ACETYLORNTRANSAM_RXN_Hyum | L-Glutamate + N-Acetyl-L-glutamate 5-semialdehyde ⇌ N2-Acetyl-L-ornithine + 2-Oxoglutarate | cytosol | - | G-292 or YOL140W or G-8985 or EG10361 or G6944 or EG10066 | -
_ISOCITDEH_RXN_Hyum | (+)-threo-isocitric acid + Nicotinamide adenine dinucleotide phosphate ⇌ 2-Oxoglutarate + CO2 + Nicotinamide adenine dinucleotide phosphate - reduced | cytosol | - | EG10489 or G-9207 or G-12551 or AT1G65930 or G-10013 or G185E-7615 or HP0027 or YLR174W or HS06502 or HS00021 | -
_HISTAMINOTRANS_RXN_Hyum | 3-(Imidazol-4-yl)-2-oxopropyl phosphate + L-Glutamate ⇌ L-Histidinol phosphate + 2-Oxoglutarate | cytosol | - | G-212 or G-276 or EG10446 | -
_BRANCHED_CHAINAMINOTRANSFERILEU_RXN_Hyum | L-Glutamate + (S)-3-Methyl-2-oxopentanoate ⇌ L-Isoleucine + 2-Oxoglutarate | cytosol | - | G-9096 or YHR208W or G-9241 or G-9245 or EG10497 | -
_BRANCHED_CHAINAMINOTRANSFERLEU_RXN_Hyum | L-Leucine + 2-Oxoglutarate ⇌ L-Glutamate + 4-Methyl-2-oxopentanoate | cytosol | - | G-9096 or YHR208W or G-9241 or EG11040 or EG10497 | -
_2KETO_4METHYL_PENTANOATE_DEHYDROG_RXN_Hyum | 4-Methyl-2-oxopentanoate + Coenzyme A + Nicotinamide adenine dinucleotide ⇌ Isovaleryl-CoA + CO2 + Nicotinamide adenine dinucleotide - reduced | cytosol | - | HS11696 or HS11695 or HS11697 or G-9089 or G-9088 or G-9091 or G-9092 or HS01727 | -
_RXN0_2301_Hyum | Isovaleryl-CoA + ETF-Oxidized + PROTON cy ⇌ 3-Methylbut-2-enoyl-CoA + ETF-Reduced | cytosol | - | G-12368 or G-9098 or EG11811 | -
_METHYLCROTONYL_COA_CARBOXYLASE_RXN_Hyum | 3-Methylbut-2-enoyl-CoA + Bicarbonate + ATP ⇌ 3-Methylglutaconyl-CoA + ADP + Phosphate + PROTON cy | cytosol | - | HS01269 or HS05575 or G-12380 or G-12381 | -
_PEPDEPHOS_RXN_Hyum | PROTON cy + Phosphoenolpyruvate + ADP → Pyruvate + ATP | cytosol | - | G-3769 or G-3768 or G-9182 or G-9933 or G-9971 or HS07088 or HS00906 or SYNPCC7942_0098 or EG10804 or EG10803 | -
_DLACTDEHYDROGNAD_RXN_Hyum | Pyruvate + Nicotinamide adenine dinucleotide - reduced + PROTON cy → D-Lactate + Nicotinamide adenine dinucleotide | cytosol | - | G-6662 or G-9945 or G-11851 or GIO2-1460 or G592 | -
_PYRUVFORMLY_RXN_Hyum | Pyruvate + Coenzyme A → Formate + Acetyl-CoA | cytosol | - | G-9371 or G-9974 or G-15453 or EG10701 or G7627 | -
_N_ACETYLTRANSFER_RXN_Hyum | L-Glutamate + Acetyl-CoA → PROTON cy + N-Acetyl-L-glutamate + Coenzyme A | cytosol | - | G-289 or YJL071W or G18NG-12357 or YMR062C or EG10063 | -
_ACETYLGLUTKIN_RXN_Hyum | N-Acetyl-L-glutamate + ATP ⇌ N-Acetyl-L-glutamyl 5-phosphate + ADP | cytosol | - | G-290 or YER069W or EG10064 | -
_N_ACETYLGLUTPREDUCT_RXN_Hyum | PROTON cy + N-Acetyl-L-glutamyl 5-phosphate + Nicotinamide adenine dinucleotide phosphate - reduced ⇌ N-Acetyl-L-glutamate 5-semialdehyde + Nicotinamide adenine dinucleotide phosphate + Phosphate | cytosol | - | G-291 or YER069W or EG10065 | -
_GAPOXNPHOSPHN_RXN_Hyum | Glyceraldehyde 3-phosphate + Phosphate + Nicotinamide adenine dinucleotide ⇌ PROTON cy + 3-Phospho-D-glyceroyl phosphate + Nicotinamide adenine dinucleotide - reduced | cytosol | - | G-222 or G-200 or G-6981 or G-9865 or AT3G26650 or G-125 or G-9973 or G-10014 or G-14646 or HS03433 or HS02793 or EG10367 | -
_PHOSGLYPHOS_RXN_Hyum | 3-Phospho-D-glyceroyl phosphate + ADP ⇌ 3-Phospho-D-glycerate + ATP | cytosol | - | G-399 or G-221 or G-201 or G-17677 or G-126 or G-10015 or HS10215 or HS02359 or EG10703 | -
_3PGAREARR_RXN_Hyum | 3-Phospho-D-glycerate ⇌ D-Glycerate 2-phosphate | cytosol | - | G-202 or G-3786 or G-3787 or G-9857 or G-11105 or G-11106 or SYNPCC7942_0485 or EG12296 | -
_RXN_15513_Hyum | 3-Phospho-D-glycerate ⇌ D-Glycerate 2-phosphate | cytosol | - | EG11699 or YKL152C or HS09121 or HS10286 or HS10491 or G-3784 | -
_2PGADEHYDRAT_RXN_Hyum | D-Glycerate 2-phosphate ⇌ Phosphoenolpyruvate + H2O | cytosol | - | G-223 or G-203 or G-3282 or G-9181 or AT2G36530 or G-9856 or G-128 or G-9979 or G-11103 or HS01152 or HS10646 or HS03116 or YHR174W or SYNPCC7942_0639 or EG10258 | -
_PEPCARBOX_RXN_Hyum | Phosphoenolpyruvate + Bicarbonate → Phosphate + Oxaloacetate | cytosol | - | G-41 or G-2883 or G-11098 or AT3G14940 or EG10756 | -
_MALATE_DEH_RXN_Hyum | Oxaloacetate + Nicotinamide adenine dinucleotide - reduced + PROTON cy ⇌ L-Malate + Nicotinamide adenine dinucleotide | cytosol | - | G-3283 or G185E-5411 or G-9929 or HS07366 or AT5G09660 or AT1G53240 or AT2G22780 or G-15177 or G-15187 or AT3G47520 or HS00361 or G-17775 or EG10576 | -
_FUMHYDR_RXN_Hyum | L-Malate ⇌ Fumarate + H2O | cytosol | - | HP1325 or G185E-5263 or HS01735 or AT5G50950 or G-17782 or EG10357 or EG10356 or EG11162 or G6903 or EG10358 | -
_AICARSYN_RXN_Hyum | (S)-2-[5-Amino-1-(5-phospho-D-ribosyl)imidazole-4-carboxamido]succinate ⇌ Fumarate + 5-Amino-1-(5-Phospho-D-ribosyl)imidazole-4-carboxamide | cytosol | - | YLR359W or HS02059 or G-34506 or EG11314 | -
_AICARTRANSFORM_RXN_Hyum | 5-Amino-1-(5-Phospho-D-ribosyl)imidazole-4-carboxamide + 10-Formyltetrahydrofolate ⇌ 5-Formamido-1-(5-phospho-D-ribosyl)imidazole-4-carboxamide + 5,6,7,8-Tetrahydrofolate | cytosol | - | YMR120C or YLR028C or HS06490 or EG10795 | -
_IMPCYCLOHYDROLASE_RXN_Hyum | 5-Formamido-1-(5-phospho-D-ribosyl)imidazole-4-carboxamide → IMP + H2O | cytosol | - | G-11183 or YMR120C or YLR028C or HS06490 or EG10795 | -
_ADENYLOSUCCINATE_SYNTHASE_RXN_Hyum | 1-deoxy-1-(N6-lysino)-D-fructose + IMP + GTP → 2 PROTON cy + N6-(1,2-Dicarboxyethyl)-AMP + Phosphate + GDP | cytosol | - | YNL220W or AT3G57610 or EG10790 | -
_AMPSYN_RXN_Hyum | N6-(1,2-Dicarboxyethyl)-AMP → Fumarate + AMP | cytosol | - | YLR359W or HS02059 or G-34506 or EG11314 | -
_MALEATE_ISOMERASE_RXN_Hyum | Maleate ⇌ Fumarate | cytosol | - | G-80470 or G-11929 or G1G01-4207 or G-43957 or G-43970 | -
_ASPARTASE_RXN_Hyum | Ammonia + Fumarate → 1-deoxy-1-(N6-lysino)-D-fructose | cytosol | - | EG10095 | -
_ARGSUCCINSYN_RXN_Hyum | 1-deoxy-1-(N6-lysino)-D-fructose + L-Citrulline + ATP → PROTON cy + N(omega)-(L-Arginino)succinate + Diphosphate + AMP | cytosol | - | G-294 or YOL058W or HS05425 | -
_ARGSUCCINLYA_RXN_Hyum | N(omega)-(L-Arginino)succinate → L-Arginine + Fumarate | cytosol | - | G-295 or YHR018C or HS10034 or EG11223 | -
_ARGINASE_RXN_Hyum | H2O + L-Arginine → Urea + Ornithine | cytosol | - | G-288 or HS04231 or HS01388 or YPL111W or G-9005 or AT4G08900 or G-11434 or G-11435 | -
_ORNCARBAMTRANSFER_RXN_Hyum | Ornithine + Carbamoyl phosphate ⇌ PROTON cy + L-Citrulline + Phosphate | cytosol | - | G-293 or G-185 or G-149 or YJL088W or HS00516 or AT1G75330 or G-17817 or EG10067 or EG10069 | -
_PHOSPHORIBULOKINASE_RXN_Hyum | D-Ribulose 5-phosphate + ATP ⇌ PROTON cy + D-Ribulose 1,5-bisphosphate + ADP | cytosol | - | G-396 or AT1G32060 | -
_RIBULOSE_BISPHOSPHATE_CARBOXYLASE_RXN_Hyum | CO2 + D-Ribulose 1,5-bisphosphate + H2O → 2 3-Phospho-D-glycerate + 2 PROTON cy | cytosol | - | G-526 or G-527 or G-10107 or G-10114 or AT5G38430 or AT1G67090 or AT5G38410 or ATCG00490 or AT5G38420 | - Closed in the default model.
_PGLYCDEHYDROG_RXN_Hyum | 3-Phospho-D-glycerate + Nicotinamide adenine dinucleotide ⇌ PROTON cy + 3-Phosphohydroxypyruvate + Nicotinamide adenine dinucleotide - reduced | cytosol | - | G-7941 or AT1G17745 or HS01776 or G-58360 or EG10944 | -
_PSERTRANSAM_RXN_Hyum | L-Glutamate + 3-Phosphohydroxypyruvate ⇌ O-Phospho-L-serine + 2-Oxoglutarate | cytosol | - | G-7964 or AT4G35630 or G-12236 or G-12235 or HS05946 or G-58361 or EG10946 | -
_RXN_7774_Hyum | PROTON cy + 2-Oxoglutarate → Succinic semialdehyde + CO2 | cytosol | - | G-10533 or G-14847 | -
_SUCCSEMIALDDEHYDROG_RXN_Hyum | Succinic semialdehyde + Nicotinamide adenine dinucleotide phosphate + H2O → Succinate + Nicotinamide adenine dinucleotide phosphate - reduced + 2 PROTON cy | cytosol | - | G185E-4354 or G-12089 or G-14848 or G-14940 or EG11329 | -
_12113_RXN_Hyum | 3-Phospho-D-glyceroyl phosphate + Nicotinamide adenine dinucleotide phosphate - reduced + PROTON cy → Glyceraldehyde 3-phosphate + Phosphate + Nicotinamide adenine dinucleotide phosphate | cytosol | - | AT3G26650 | -
_TRIOSEPISOMERIZATION_RXN_Hyum | Dihydroxyacetone phosphate ⇌ Glyceraldehyde 3-phosphate | cytosol | - | G-401 or G-221 or G-199 or G-9174 or AT3G55440 or G-9939 or G-9940 or G-11104 or G-11158 or HS03441 or EG11015 | -
_F16ALDOLASE_RXN_Hyum | 1,6-di-O-phosphono-beta-D-fructofuranose ⇌ Dihydroxyacetone phosphate + Glyceraldehyde 3-phosphate | cytosol | - | G-402 or G-403 or G-198 or G-9173 or G-17679 or G-17678 or G-9937 or G-11159 or G-11161 or HS03200 or HS07647 or HS06234 or EG10282 or G7129 | -
_SEDOBISALDOL_RXN_Hyum | Dihydroxyacetone phosphate + D-Erythrose 4-phosphate ⇌ Sedoheptulose 1,7-bisphosphate | cytosol | - | G-402 or G-403 or EG10282 | -
_SEDOHEPTULOSE_BISPHOSPHATASE_RXN_Hyum | H2O + Sedoheptulose 1,7-bisphosphate → Sedoheptulose 7-phosphate + Phosphate | cytosol | - | G-11888 | -
_1TRANSKETO_RXN_Hyum | Sedoheptulose 7-phosphate + Glyceraldehyde 3-phosphate ⇌ D-Ribose 5-phosphate + D-Xylulose 5-phosphate | cytosol | - | G-404 or G-165 or EG12100 or EG11427 | -
_RIB5PISOM_RXN_Hyum | D-Ribose 5-phosphate ⇌ D-Ribulose 5-phosphate | cytosol | - | G-395 or EG11827 or EG11443 | -
_RIBULP3EPIM_RXN_Hyum | D-Xylulose 5-phosphate ⇌ D-Ribulose 5-phosphate | cytosol | - | G-394 or G-164 or G-7583 or M004 | -
_DARAB5PISOM_RXN_Hyum | D-Ribulose 5-phosphate ⇌ D-Arabinose 5-phosphate | cytosol | - | AT3G54690 or EG10973 or G7662 | -
_RXN_16804_Hyum | D-Arabinose 5-phosphate ⇌ 5-O-phosphonato-D-arabinofuranose | cytosol | - | - | -
_KDO_8PSYNTH_RXN_Hyum | 5-O-phosphonato-D-arabinofuranose + H2O + Phosphoenolpyruvate → 3-deoxy-8-O-phosphono-alpha-D-manno-oct-2-ulopyranosonic acid + Phosphate | cytosol | - | AT1G79500 or EG10518 | -
_KDO_8PPHOSPHAT_RXN_Hyum | 3-deoxy-8-O-phosphono-alpha-D-manno-oct-2-ulopyranosonic acid + H2O → 3-Deoxy-D-manno-2-octulosonate + Phosphate | cytosol | - | GCQ7-3299 | -
_CPM_KDOSYNTH_RXN_Hyum | 3-Deoxy-D-manno-2-octulosonate + CTP ⇌ CMP-3-deoxy-alpha-D-manno-octulosonic acid + Diphosphate | cytosol | - | G-9254 or EG10519 | -
_KDOTRANS2_RXN_Hyum | CMP-3-deoxy-alpha-D-manno-octulosonic acid + KDO-lipid IV(A) ⇌ KDO(2)-lipid IV(A) + CMP + PROTON cy | cytosol | - | G-11884 or G-11886 or EG10520 | -
_P_PANTOCYSDECARB_RXN_Hyum | PROTON cy + N-((R)-4-Phosphopantothenoyl)-L-cysteine → (2R)-2-Hydroxy-N-(3-((2-mercaptoethyl)amino)-3-oxopropyl)-3,3-dimethyl-4-(phosphonooxy)butanamide + CO2 | cytosol | - | AT3G18030 or YKR072C or YOR054C or YKL088W or HS13735 or EG10004 | -
_PANTEPADENYLYLTRAN_RXN_Hyum | PROTON cy + (2R)-2-Hydroxy-N-(3-((2-mercaptoethyl)amino)-3-oxopropyl)-3,3-dimethyl-4-(phosphonooxy)butanamide + ATP → Dephospho-CoA + Diphosphate | cytosol | - | AT2G18250 or YGR277C or HS00931 or EG11190 | -
_DEPHOSPHOCOAKIN_RXN_Hyum | Dephospho-CoA + ATP → PROTON cy + Coenzyme A + ADP | cytosol | - | AT2G27490 or YDR196C or HS00931 or EG12312 | -
_SARCOSINE_DEHYDROGENASE_RXN_Hyum | Sarcosine + H2O + ETF-Oxidized + PROTON cy → Glycine + Formaldehyde + ETF-Reduced | cytosol | - | G-12425 or HS04663 | -
_BUTYRYL_COA_DEHYDROGENASE_RXN_Hyum | Crotonoyl-CoA + ETF-Reduced → Butanoyl-CoA + ETF-Oxidized + PROTON cy | cytosol | - | G-93 or G-9255 or G-10257 or HS04619 | - Closed in the default model.
_R11_RXN_Hyum | Butanoyl-CoA + Acetate → 1-butanoate + Acetyl-CoA | cytosol | - | G-10261 | -
_CITSYN_RXN_Hyum | Acetyl-CoA + H2O + Oxaloacetate → Citrate + Coenzyme A + PROTON cy | cytosol | - | HP0026 or G185E-5050 or HS00768 or G-12149 or AT2G44350 or G-12552 or G-15977 or YPR001W or EG10402 | -
_ACONITATEDEHYDR_RXN_Hyum | Citrate ⇌ Cis-Aconitate + H2O | cytosol | - | G185E-5659 or G-10385 or G-10384 or G-12154 or AT4G35830 or HS02077 or HS04597 or YLR304C or EG12316 or EG11325 | -
_ACONITATEHYDR_RXN_Hyum | Cis-Aconitate + H2O ⇌ (+)-threo-isocitric acid | cytosol | - | G185E-5659 or AT4G35830 or HS04597 or HS02077 or YLR304C or EG12316 or EG11325 | -
_ISOCIT_CLEAV_RXN_Hyum | (+)-threo-isocitric acid ⇌ Glyoxylate + Succinate | cytosol | - | AT3G21720 or G185E-4594 or EG10022 | -
_MALSYN_RXN_Hyum | Acetyl-CoA + H2O + Glyoxylate → PROTON cy + L-Malate + Coenzyme A | cytosol | - | G185E-6032 or AT5G03860 or YNL117W or YIR031C or G-16070 or HS04862 or EG20080 or EG10023 | -
_11139_RXN_Hyum | L-Malate + Nicotinamide adenine dinucleotide → Pyruvate + CO2 + Nicotinamide adenine dinucleotide - reduced | cytosol | - | EG10948 or G-44091 or G-17799 or YKL029C | -
_PEPSYNTH_RXN_Hyum | H2O + Pyruvate + ATP ⇌ 2 PROTON cy + Phosphate + Phosphoenolpyruvate + AMP | cytosol | - | G-58335 or EG10759 | -
_25119_RXN_Hyum | Shikimate 5-phosphate + Phosphoenolpyruvate ⇌ 5-O-(1-Carboxyvinyl)-3-phosphoshikimate + Phosphate | cytosol | - | G-284 or YDR127W or EG10073 | -
_CHORISMATE_SYNTHASE_RXN_Hyum | 5-O-(1-Carboxyvinyl)-3-phosphoshikimate → Phosphate + Chorismate | cytosol | - | G-285 or EG10075 | -
_ANTHRANSYN_RXN_Hyum | Chorismate + L-Glutamine → PROTON cy + Anthranilate + L-Glutamate + Pyruvate | cytosol | - | G-239 or G-238 or G-2664 or G-2663 or G-10719 or G-12314 or G-12315 or G-12316 or G-12317 or EG11027 or EG11028 | -
_PRTRANS_RXN_Hyum | Anthranilate + 5-Phospho-alpha-D-ribose 1-diphosphate → N-(5-Phospho-D-ribosyl)anthranilate + Diphosphate | cytosol | - | G-239 or EG11027 | -
_PRAISOM_RXN_Hyum | N-(5-Phospho-D-ribosyl)anthranilate ⇌ 1-(2-Carboxyphenylamino)-1-deoxy-D-ribulose 5-phosphate | cytosol | - | G-231 or G-34499 or EG11026 | -
_IGPSYN_RXN_Hyum | PROTON cy + 1-(2-Carboxyphenylamino)-1-deoxy-D-ribulose 5-phosphate → C'-(3-Indolyl)-glycerol 3-phosphate + CO2 + H2O | cytosol | - | G-232 or G-2641 or G-2662 or EG11026 | -
_RXN0_2381_Hyum | C'-(3-Indolyl)-glycerol 3-phosphate ⇌ Indole + Glyceraldehyde 3-phosphate | cytosol | - | G-233 or G-2621 or G-7842 or G-7841 or EG11024 | -
_2TRANSKETO_RXN_Hyum | Beta-D-Fructose 6-phosphate + Glyceraldehyde 3-phosphate ⇌ D-Erythrose 4-phosphate + D-Xylulose 5-phosphate | cytosol | - | G-404 or G-165 or EG12100 or EG11427 | -
_TRANSALDOL_RXN_Hyum | Sedoheptulose 7-phosphate + Glyceraldehyde 3-phosphate ⇌ Beta-D-Fructose 6-phosphate + D-Erythrose 4-phosphate | cytosol | - | EG11556 | -
_ERYTH4PDEHYDROG_RXN_Hyum | D-Erythrose 4-phosphate + Nicotinamide adenine dinucleotide + H2O → 4-Phospho-D-erythronate + Nicotinamide adenine dinucleotide - reduced + 2 PROTON cy | cytosol | - | EG10368 | -
_ERYTHRON4PDEHYDROG_RXN_Hyum | 4-Phospho-D-erythronate + Nicotinamide adenine dinucleotide ⇌ PROTON cy + 2-Oxo-3-hydroxy-4-phosphobutanoate + Nicotinamide adenine dinucleotide - reduced | cytosol | - | G0-9461 | -
_PSERTRANSAMPYR_RXN_Hyum | 2-Oxo-3-hydroxy-4-phosphobutanoate + L-Glutamate ⇌ O-Phospho-4-hydroxy-L-threonine + 2-Oxoglutarate | cytosol | - | HS05946 or EG10946 | -
_2_OXOGLUTARATE_SYNTHASE_RXN_Hyum | CO2 + PROTON cy + 2 Reduced ferredoxin + Succinyl-CoA ⇌ 2-Oxoglutarate + Coenzyme A + 2 Oxidized ferredoxin | cytosol | - | HP0591 or HP0590 or HP0589 or HP0588 or G-9205 or G-9204 or G-9742 or G-9741 or G-9740 or G-9739 or G185E-6687 or G185E-6686 or G-9244 | -
_GABATRANSAM_RXN_Hyum | 4-Aminobutanoate + 2-Oxoglutarate ⇌ Succinic semialdehyde + L-Glutamate | cytosol | - | G-8992 or HS02477 or YGR019W or G-11472 or G6646 or EG10361 | -
_GLUTAMATE_N_ACETYLTRANSFERASE_RXN_Hyum | L-Glutamate + N2-Acetyl-L-ornithine → N-Acetyl-L-glutamate + Ornithine | cytosol | - | G-289 or YMR062C | -
_ACETYLORNDEACET_RXN_Hyum | N2-Acetyl-L-ornithine + H2O ⇌ Ornithine + Acetate | cytosol | - | G-298 or EG11286 | -
_ACETATEKIN_RXN_Hyum | ADP + Acetyl phosphate ⇌ ATP + Acetate | cytosol | - | G-103 or G-383 or G-229 or G-154 or G-10260 or GIO2-1257 or STM2468 or STM2469 or G-58764 or EG11809 or EG10027 | -
_R322_RXN_Hyum | Precorrin 5 + (S)-S-adenosyl-L-methionine + H2O ⇌ Acetate + S-Adenosyl-L-homocysteine + Precorrin 6A + 2 PROTON cy | cytosol | - | G-499 | -
_RXN_9229_Hyum | (S)-S-adenosyl-L-methionine + 2-heptaprenyl-3-methyl-5-hydroxy-6-methoxy-1,4-benzoquinol ⇌ PROTON cy + 2-[(2E,6E,10E,14E,18E,22E)-3,7,11,15,19,23,27-heptamethyloctacosa-2,6,10,14,18,22,26-heptaen-1-yl]-5,6-dimethoxy-3-methylbenzene-1,4-diol + S-Adenosyl-L-homocysteine | cytosol | - | - | -
_RXN_9227_Hyum | (S)-S-adenosyl-L-methionine + 2-[(2E,6E,10E,14E,18E,22E)-3,7,11,15,19,23,27-heptamethyloctacosa-2,6,10,14,18,22,26-heptaen-1-yl]-6-methoxybenzene-1,4-diol ⇌ PROTON cy + 2-methoxy-3-methyl-6-all-trans-heptaprenyl-1,4-benzoquinol + S-Adenosyl-L-homocysteine | cytosol | - | - | -
_RXN_9225_Hyum | (S)-S-adenosyl-L-methionine + 2-heptaprenyl-6-hydroxyphenol ⇌ PROTON cy + 2-[(2E,6E,10E,14E,18E,22E)-3,7,11,15,19,23,27-heptamethyloctacosa-2,6,10,14,18,22,26-heptaen-1-yl]-6-methoxyphenol + S-Adenosyl-L-homocysteine | cytosol | - | - | -
_RXN_9242_Hyum | (S)-S-adenosyl-L-methionine + 2-methoxy-6-[(2E,6E,10E,14E,18E,22E,26E,30E)-3,7,11,15,19,23,27,31,35-nonamethylhexatriaconta-2,6,10,14,18,22,26,30,34-nonaen-1-yl]benzene-1,4-diol ⇌ PROTON cy + 2-methoxy-3-methyl-6-all-trans-nonaprenyl-1,4-benzoquinol + S-Adenosyl-L-homocysteine | cytosol | - | - | -
_21164_RXN_Hyum | (S)-S-adenosyl-L-methionine + 3-demethylubiquinol-9 ⇌ PROTON cy + 2,3-dimethoxy-5-methyl-6-[(2E,6E,10E,14E,18E,22E,26E,30E)-3,7,11,15,19,23,27,31,35-nonamethylhexatriaconta-2,6,10,14,18,22,26,30,34-nonaen-1-yl]benzene-1,4-diol + S-Adenosyl-L-homocysteine | cytosol | - | G-10586 | -
_RXN_9240_Hyum | (S)-S-adenosyl-L-methionine + 2-nonaprenyl-6-hydroxyphenol ⇌ PROTON cy + 2-methoxy-6-(all-trans-nonaprenyl)phenol + S-Adenosyl-L-homocysteine | cytosol | - | - | -
_RXN_9237_Hyum | (S)-S-adenosyl-L-methionine + 2-decaprenyl-5-hydroxy-6-methoxy-3-methyl-1,4-benzoquinol ⇌ PROTON cy + Q10h2 + S-Adenosyl-L-homocysteine | cytosol | - | HS05632 or G-55027 | -
_RXN_9235_Hyum | (S)-S-adenosyl-L-methionine + 2-[(2E,6E,10E,14E,18E,22E,26E,30E,34E)-3,7,11,15,19,23,27,31,35,39-decamethyltetraconta-2,6,10,14,18,22,26,30,34,38-decaen-1-yl]-6-methoxybenzene-1,4-diol ⇌ PROTON cy + 2-decaprenyl-6-methoxy-3-methyl-1,4-benzoquinol + S-Adenosyl-L-homocysteine | cytosol | - | HS03347 or G-55028 | -
_RXN_9233_Hyum | (S)-S-adenosyl-L-methionine + 2-decaprenyl-6-hydroxyphenol ⇌ PROTON cy + 2-[(2E,6E,10E,14E,18E,22E,26E,30E,34E)-3,7,11,15,19,23,27,31,35,39-decamethyltetraconta-2,6,10,14,18,22,26,30,34,38-decaen-1-yl]-6-methoxyphenol + S-Adenosyl-L-homocysteine | cytosol | - | G-55027 | -
_RXN_11475_Hyum | (S)-S-adenosyl-L-methionine + Malonyl-[acyl-carrier protein] ⇌ Malonyl-[acp] methyl ester + S-Adenosyl-L-homocysteine | cytosol | - | EG10119 | -
_2_OCTAPRENYL_6_OHPHENOL_METHY_RXN_Hyum | (S)-S-adenosyl-L-methionine + 2-Octaprenyl-6-hydroxyphenol ⇌ PROTON cy + 2-Octaprenyl-6-methoxyphenol + S-Adenosyl-L-homocysteine | cytosol | - | EG11143 | -
_2_OCTAPRENYL_6_METHOXYPHENOL_HYDROX_RXN_Hyum | 2-Octaprenyl-6-methoxyphenol + O2 + Nicotinamide adenine dinucleotide phosphate - reduced + PROTON cy → 2-Octaprenyl-6-methoxy-1,4-benzoquinol + H2O + Nicotinamide adenine dinucleotide phosphate | cytosol | - | G-55024 or EG11324 | -
_2_OCTAPRENYL_METHOXY_BENZOQ_METH_RXN_Hyum | (S)-S-adenosyl-L-methionine + 2-Octaprenyl-6-methoxy-1,4-benzoquinol ⇌ PROTON cy + S-Adenosyl-L-homocysteine + 2-Octaprenyl-3-methyl-6-methoxy- 1,4-benzoquinol | cytosol | - | EG11473 | -
_DHHB_METHYLTRANSFER_RXN_Hyum | (S)-S-adenosyl-L-methionine + 2-Octaprenyl-3-methyl-5-hydroxy-6-methoxy-1,4-benzoquinol ⇌ PROTON cy + Ubiquinol-8 + S-Adenosyl-L-homocysteine | cytosol | - | EG11143 | -
_RXN_13826_Hyum | (S)-S-adenosyl-L-methionine + NNXVOJHDIACVHI-DLNMIVMTSA-H ⇌ Precorrin 8 + S-Adenosyl-L-homocysteine + 2 PROTON cy | cytosol | - | G-489 | -
_RXN_13824_Hyum | (S)-S-adenosyl-L-methionine + Precorrin 6B + PROTON cy ⇌ NNXVOJHDIACVHI-DLNMIVMTSA-H + S-Adenosyl-L-homocysteine + CO2 | cytosol | - | G-489 | -
_RXN_8675_Hyum | (S)-S-adenosyl-L-methionine + 3,3',3'',3'''-[(12S,13S)-3,8,13,17-tetrakis(carboxymethyl)-13-methyl-5,10,12,13,20,24-hexahydroporphyrin-2,7,12,18-tetrayl]tetrapropanoic acid ⇌ S-Adenosyl-L-homocysteine + Dihydrosirohydrochlorin | cytosol | - | G-508 or STM3477 or G-9411 or G3O-32035 or EG10188 | -
_211133_RXN_Hyum | (S)-S-adenosyl-L-methionine + Precorrin 4 ⇌ Precorrin 5 + S-Adenosyl-L-homocysteine + PROTON cy | cytosol | - | G-498 | -
_211131_RXN_Hyum | (S)-S-adenosyl-L-methionine + Precorrin 3B ⇌ 2 PROTON cy + Precorrin 4 + S-Adenosyl-L-homocysteine | cytosol | - | G-497 | -
_211130_RXN_Hyum | (S)-S-adenosyl-L-methionine + Dihydrosirohydrochlorin ⇌ PROTON cy + S-Adenosyl-L-homocysteine + Precorrin 3 A | cytosol | - | G-509 | -
_UROPORIIIMETHYLTRANSA_RXN_Hyum | (S)-S-adenosyl-L-methionine + Uroporphyrinogen III ⇌ PROTON cy + S-Adenosyl-L-homocysteine + 3,3',3'',3'''-[(12S,13S)-3,8,13,17-tetrakis(carboxymethyl)-13-methyl-5,10,12,13,20,24-hexahydroporphyrin-2,7,12,18-tetrayl]tetrapropanoic acid | cytosol | - | G-508 or G-9411 or STM3477 or G3O-32035 or EG10188 | -
_RXN1G_2527_Hyum | (S)-S-adenosyl-L-methionine + a cis,cis-delta19-37-C56:2-[acp] + H2O ⇌ a cis-delta19-37-hydroxy-38-methyl-C57:1-[acp] + S-Adenosyl-L-homocysteine + PROTON cy | cytosol | - | G185E-4785 | -
_RXN_15342_Hyum | (S)-S-adenosyl-L-methionine + a trans-delta18-37-hydroxy-20,38-dimethyl-C58:1-[acp] ⇌ a trans-delta18-37-methoxy-20,38-dimethyl-C58:1-[acp] + S-Adenosyl-L-homocysteine + PROTON cy | cytosol | - | G185E-4786 | -
_RXN_15340_Hyum | (S)-S-adenosyl-L-methionine + a cis-delta19-37-hydroxy-38-methyl-C57:1-[acp] ⇌ a cis-delta19-37-methoxy-38-methyl-C57:1-[acp] + S-Adenosyl-L-homocysteine + PROTON cy | cytosol | - | G185E-4786 | -
_RXN1G_3660_Hyum | (S)-S-adenosyl-L-methionine + a cis-delta21-39-hydroxy-40-methyl-C59:1-[acp] ⇌ a trans-delta20-39-hydroxy-40-methyl-C60:1-[acp] + S-Adenosyl-L-homocysteine + PROTON cy | cytosol | - | G185E-4788 | -
_RXN1G_3641_Hyum | (S)-S-adenosyl-L-methionine + a cis-delta21-39-oxo-40-methyl-C59:1-[acp] ⇌ a cis-keto-C60-meroacyl-[acp] + S-Adenosyl-L-homocysteine + PROTON cy | cytosol | - | G185E-4787 | -
_RXN1G_3613_Hyum | (S)-S-adenosyl-L-methionine + a cis,cis-delta21,39-C58:2-[acp] + H2O ⇌ a cis-delta21-39-hydroxy-40-methyl-C59:1-[acp] + S-Adenosyl-L-homocysteine + PROTON cy | cytosol | - | G185E-4785 | -
_RXN1G_3256_Hyum | (S)-S-adenosyl-L-methionine + a trans-delta18-37-methoxy-20,38-dimethyl-C58:1-[acp] ⇌ a trans-methoxy-C60-meroacyl-[acp] + S-Adenosyl-L-homocysteine + PROTON cy | cytosol | - | G185E-4635 | -
_RXN1G_3232_Hyum | (S)-S-adenosyl-L-methionine + a cis-delta19-37-hydroxy-38-methyl-C57:1-[acp] ⇌ a trans-delta18-37-hydroxy-20,38-dimethyl-C58:1-[acp] + S-Adenosyl-L-homocysteine + PROTON cy | cytosol | - | G185E-4788 | -
_RXN1G_2544_Hyum | (S)-S-adenosyl-L-methionine + a cis-delta19-37-methoxy-38-methyl-C57:1-[acp] ⇌ a cis-methoxy-C59-meroacyl-[acp] + S-Adenosyl-L-homocysteine + PROTON cy | cytosol | - | G185E-4787 | -
_RXN1G_45_Hyum | 2 (S)-S-adenosyl-L-methionine + a cis,cis-delta19,31-C50:2-[acp] ⇌ 2 S-Adenosyl-L-homocysteine + 2 PROTON cy + a C52-alpha-meroacyl-[acp] | cytosol | - | G185E-4787 or G185E-4597 | -
_RXN_7605_Hyum | (S)-S-adenosyl-L-methionine + Demethylated-methyl-acceptors ⇌ S-Adenosyl-L-homocysteine + Methylated-methyl-acceptors + PROTON cy | cytosol | - | - | -
_ADENOSYLHOMOCYSTEINASE_RXN_Hyum | S-Adenosyl-L-homocysteine + H2O ⇌ L-Homocysteine + Adenosine | cytosol | - | G-6562 or HS02273 | -
_RXN_15131_Hyum | L-Cystathionine ⇌ 2amac + L-Homocysteine | cytosol | - | - | -
_RXN_15124_Hyum | 2amac ⇌ 2-iminiopropanoate | cytosol | - | G-6543 or HS05952 or HS06616 or EG10990 or G7624 or EG10930 or EG11623 or AT4G23600 or G-7984 or HS04050 or G7622 or EG10193 or EG10192 or EG11005 or G-17745 or EG10249 or G-7983 or HS06422 or G-11453 or G-12196 or G-12230 or EG10564 or EG10583 or G7038 or YGL184C or G-58293 or YFR055W or AT3G57050 | -
_RXN_15127_Hyum | 2-iminiopropanoate + H2O → Pyruvate + Ammonia | cytosol | - | STM4458 | -
_ACETOOHBUTSYN_RXN_Hyum | PROTON cy + Pyruvate + 2-Oxobutanoate ⇌ (S)-2-Aceto-2-hydroxybutanoate + CO2 | cytosol | - | G-9238 or G-9236 or G-34518 or G-34519 or EG10501 or G8221 or EG10502 or EG10494 or EG10499 or EG10500 | -
_ACETOOHBUTREDUCTOISOM_RXN_Hyum | PROTON cy + (S)-2-Aceto-2-hydroxybutanoate + Nicotinamide adenine dinucleotide phosphate - reduced → (R)-2,3-Dihydroxy-3-methylpentanoate + Nicotinamide adenine dinucleotide phosphate | cytosol | - | G-34522 or EG10495 | -
_DIHYDROXYMETVALDEHYDRAT_RXN_Hyum | (R)-2,3-Dihydroxy-3-methylpentanoate → (S)-3-Methyl-2-oxopentanoate + H2O | cytosol | - | G-9240 or G-9250 or G-34523 or EG10496 | -
_RXN_16062_Hyum | (S)-2-Aceto-2-hydroxybutanoate + Nicotinamide adenine dinucleotide - reduced + PROTON cy → (R)-2,3-Dihydroxy-3-methylpentanoate + Nicotinamide adenine dinucleotide | cytosol | - | G-9239 or G-9251 | -
_DXS_RXN_Hyum | PROTON cy + Pyruvate + Glyceraldehyde 3-phosphate → 1-deoxy-D-xylulose 5-phosphate + CO2 | cytosol | - | AT4G15560 or G-12458 or BSU24270 or G6237 | -
_DXPREDISOM_RXN_Hyum | 1-deoxy-D-xylulose 5-phosphate + Nicotinamide adenine dinucleotide phosphate - reduced + PROTON cy ⇌ 2-C-methyl-D-erythritol 4-phosphate + Nicotinamide adenine dinucleotide phosphate | cytosol | - | AT5G62790 or G-12152 or G-12459 or G-17894 or EG12715 | -
_27760_RXN_Hyum | PROTON cy + 2-C-methyl-D-erythritol 4-phosphate + CTP ⇌ 4-(cytidine 5'-diphospho)-2-C-methyl-D-erythritol + Diphosphate | cytosol | - | AT2G02500 or G7423 | -
_271148_RXN_Hyum | 4-(cytidine 5'-diphospho)-2-C-methyl-D-erythritol + ATP ⇌ PROTON cy + 2-phospho-4-(cytidine 5'-diphospho)-2-C-methyl-D-erythritol + ADP | cytosol | - | G-9274 or EG11294 | -
_RXN0_302_Hyum | 2-phospho-4-(cytidine 5'-diphospho)-2-C-methyl-D-erythritol ⇌ 2-C-methyl-D-erythritol 2,4-cyclodiphosphate + CMP | cytosol | - | AT1G63970 or EG11816 | -
_RXN_15878_Hyum | 2-C-methyl-D-erythritol 2,4-cyclodiphosphate + Flavodoxin (reduced) - obsolete → 1-hydroxy-2-methyl-2-(E)-butenyl 4-diphosphate + Flavodoxin (oxidized) - obsolete + H2O + PROTON cy | cytosol | - | EG10370 | -
_ISPH2_RXN_Hyum | 1-hydroxy-2-methyl-2-(E)-butenyl 4-diphosphate + 2 PROTON cy + 2 Reduced ferredoxin → Isopentenyl diphosphate + 2 Oxidized ferredoxin + H2O | cytosol | - | AT4G34350 or EG11081 | -
_IPPISOM_RXN_Hyum | Isopentenyl diphosphate ⇌ Dimethylallyl diphosphate | cytosol | - | G-80645 or G-80641 or YPL117C or AT5G16440 or AT3G02780 or G-11191 or HS07522 or HS00895 or G7508 | -
_GPPSYN_RXN_Hyum | Dimethylallyl diphosphate + Isopentenyl diphosphate → Geranyl diphosphate + Diphosphate | cytosol | - | YJL167W or G-9077 or AT5G47770 or G-9296 or G-9295 or AT2G34630 or GGPS1-C or HS07859 or HS08528 or G-11193 or G-15524 or G-15939 or G-15940 or G-17857 or G-43989 or G-44303 or EG10508 | -
_FPPSYN_RXN_Hyum | Geranyl diphosphate + Isopentenyl diphosphate → Farnesyl diphosphate + Diphosphate | cytosol | - | YJL167W or AT4G17190 or G-9077 or G-9269 or AT5G47770 or GGPS1-C or SGN-U313326 or HS07859 or HS08528 or G-11193 or G185E-7675 or G-44224 or G-44303 or EG10508 | -
_RXN_8992_Hyum | 5 Isopentenyl diphosphate + Farnesyl diphosphate → All-trans-Octaprenyl diphosphate + 5 Diphosphate | cytosol | - | EG10017 | -
_4OHBENZOATE_OCTAPRENYLTRANSFER_RXN_Hyum | All-trans-Octaprenyl diphosphate + 4-Hydroxybenzoate → 3-Octaprenyl-4-hydroxybenzoate + Diphosphate | cytosol | - | EG11370 | -
_3_OCTAPRENYL_4_OHBENZOATE_DECARBOX_RXN_Hyum | PROTON cy + 3-Octaprenyl-4-hydroxybenzoate → 2-Octaprenylphenol + CO2 | cytosol | - | G-44163 or EG11396 | -
_2_OCTAPRENYLPHENOL_HYDROX_RXN_Hyum | 2-Octaprenylphenol + O2 + Nicotinamide adenine dinucleotide phosphate - reduced + PROTON cy → 2-Octaprenyl-6-hydroxyphenol + H2O + Nicotinamide adenine dinucleotide phosphate | cytosol | - | G-55024 or EG11333 | -
_BM_Cofactors_Hyum | 1.615e-07 Thiamine diphosphate [cytosol] + 1.615e-07 Riboflavin [cytosol] + 6.3e-11 Adenosylcobalamin [cytosol] + 2.2e-07 Ubiquinol [intramembrane] + 3.38667e-07 Coenzyme A [cytosol] + 2.2e-07 FMN [cytosol] + 2.21e-07 10-Formyltetrahydrofolate [cytosol] + 2.21e-07 Flavin adenine dinucleotide oxidized [cytosol] + 2.2e-07 Reduced glutathione [cytosol] + 2.23e-07 2-Octaprenylphenol [cytosol] + 2.23e-07 5,10-Methylenetetrahydrofolate [cytosol] + 2.23e-07 Pyridoxal 5'-phosphate [cytosol] + 2.21e-07 (S)-S-adenosyl-L-methionine [cytosol] + 2.23e-07 5,6,7,8-Tetrahydrofolate [cytosol] + 1e-07 Menaquinol [intramembrane] + 2.2e-07 Protoheme [cytosol] → Cofactors [cytosol] | several | - | - | -
_BIOMASS_Hyum | 0.73224 Amino_Acids + 0.73224 FAME + 0.73224 Phospholipids + 0.73224 Intracellular_Metabolites + 0.73224 Cofactors + 0.73224 Peptidoglycan + 0.73224 RNA + 0.73224 DNA + 0.73224 Ectoine + 0.73224 Carbohydrates + 0.0063 ATP + 0.0063 H2O + 0.001 Nicotinamide adenine dinucleotide phosphate - reduced + 0.002 Nicotinamide adenine dinucleotide - reduced → biomass + 0.0063 ADP + 0.0063 Phosphate + 0.00772769 PROTON cy + 0.001 Nicotinamide adenine dinucleotide phosphate + 0.002 Nicotinamide adenine dinucleotide | cytosol | - | - | -
_ASPARTATE_SEMIALDEHYDE_DEHYDROGENASE_RXN_Hyum | 4-Phospho-L-aspartate + Nicotinamide adenine dinucleotide phosphate - reduced + PROTON cy ⇌ L-Aspartate 4-semialdehyde + Phosphate + Nicotinamide adenine dinucleotide phosphate | cytosol | - | G-55013 or G-5064 or AT1G14810 or G-12137 or G-58241 or EG10088 | -
_R101_RXN_Hyum | L-Aspartate 4-semialdehyde + L-Glutamate → L-2,4-Diaminobutanoate + 2-Oxoglutarate | cytosol | - | G-130 or G-18 or G-11721 or G-11911 or G-12135 or G-58273 | -
_RXN_7751_Hyum | (2S,3S)-2-amino-3-methylbutanedioate + 2-Oxoglutarate ⇌ L-Glutamate + (2S)-2-methyl-3-oxobutanedioic acid | cytosol | - | - | -
_GLYCINE_AMINOTRANSFERASE_RXN_Hyum | Glyoxylate + L-Glutamate → Glycine + 2-Oxoglutarate | cytosol | - | AGT1 or AT1G23310 or AT1G70580 | -
_RXN_12912_Hyum | 2-Oxoglutarate + Aminated-Amine-Donors ⇌ L-Glutamate + Deaminated-Amine-Donors | cytosol | - | - | -
_GLUTAMATE_DEHYDROGENASE_RXN_Hyum | L-Glutamate + H2O + Nicotinamide adenine dinucleotide → 2-Oxoglutarate + Ammonia + Nicotinamide adenine dinucleotide - reduced + PROTON cy | cytosol | - | G-8963 or G-8964 or AT5G18170 or AT5G07440 or YDL215C | - Closed in the default model.
_2OXOGLUTARATEDEH_RXN_Hyum | 2-Oxoglutarate + Coenzyme A + Nicotinamide adenine dinucleotide → Succinyl-CoA + CO2 + Nicotinamide adenine dinucleotide - reduced | cytosol | - | EG10979 or EG10980 or EG10543 or HS01727 or HS04324 or HS02832 or SYNPCC7942_1198 | -